A KEGG organism pathway
Organism: Thermotoga maritima Tma200 (Prokaryotes > Bacteria > Thermotogota > Thermotoga)
The steps and any description are KEGG's general ones. This genome's genes are matched to them by orthology.

Reactions
- L-Methionine => S-Adenosyl-L-methionine. Orthophosphate + Diphosphate + S-Adenosyl-L-methionine <=> ATP + L-Methionine + H2O (R00177, EC 2.5.1.6). Catalysed by S-adenosylmethionine synthetase: THMC_1699.
- cis-beta-D-Glucosyl-2-hydroxycinnamate => cis-2-Hydroxycinnamate. cis-beta-D-Glucosyl-2-hydroxycinnamate + H2O <=> cis-2-Hydroxycinnamate + D-Glucose (R04998, EC 3.2.1.21). Catalysed by beta-glucosidase: THMC_0021; beta-glucosidase: THMC_1897.

This pathway is Biosynthesis of various plant secondary metabolites - Thermotoga maritima Tma200.
KEGG pathway tmx00999
Class: Metabolism > Biosynthesis of other secondary metabolites
